AGORA2 Methyloversatilis universalis FAM5: Citric acid cycle
Organism: Methyloversatilis universalis FAM5
18 reactions and 24 genes.
Reactions are grouped by the subsystem they have in other AGORA2 strains.

1. aconitase (half-reaction A, Citrate hydro-lyase) (ACONTa), EC 4.2.1.3
   Citrate <-> cis-Aconitate + H2O  (cytoplasm)
   Genes: g.3.peg.492

2. aconitase (half-reaction B, Isocitrate hydro-lyase) (ACONTb), EC 4.2.1.3
   cis-Aconitate + H2O <-> Isocitrate  (cytoplasm)
   Genes: g.3.peg.492

3. isocitrate dehydrogenase NAD irreversible (ICDHxi)
   Isocitrate + NAD+ -> 2-Oxoglutarate + CO2 + NADH  (cytoplasm)
   Genes: 1000565.3.2631_8.peg

4. 2-oxoglutarate dehydrogenase (r0163c), EC 1.2.4.2
   2-Oxoglutarate + H+ + Thiamine diphosphate -> 3-Carboxy-1-hydroxypropyl-ThPP + CO2  (cytoplasm)
   Genes: 1000565.3.1051_11.peg or 1000565.3.1052_12.peg or 1000565.3.1053_13.peg

5. 3-Carboxy-1-hydroxypropyl-ThPP:lipoamide (3CARLPDH), EC 1.2.4.2
   3-Carboxy-1-hydroxypropyl-ThPP + lipoamide <-> S-Succinyldihydrolipoamide + Thiamine diphosphate  (cytoplasm)
   Genes: 1000565.3.1051_11.peg or 1000565.3.1052_12.peg or 1000565.3.1053_13.peg

6. Isocitrate Dehydrogenase (NADP) (ICDHy), EC 1.1.1.42
   Isocitrate + NADP+ -> 2-Oxoglutarate + CO2 + NADPH  (cytoplasm)
   Genes: 1000565.3.1741_7.peg

7. Isocitrate lyase (ICL), EC 4.1.3.1
   Isocitrate -> glyoxylate + Succinate  (cytoplasm)
   Genes: 1000565.3.1746_41.peg

8. succinate dehydrogenase (SUCD1i)
   FAD + Succinate -> FADH2 + Fumarate  (cytoplasm)
   Genes: g.3.peg.95 or ((g.3.peg.328 or g.3.peg.848) and g.3.peg.373)

9. fumarate reductase (FRD7), EC 1.3.99.1
   Fumarate + Ubiquinol-8 -> Ubiquinone-8 + Succinate  (cytoplasm)

10. succinate dehydrogenase (irreversible) (SUCDi), EC 1.3.5.2
   Ubiquinone-8 + Succinate -> Fumarate + Ubiquinol-8  (cytoplasm)
   Genes: 1000565.3.1044_29.peg or 1000565.3.1045_33.peg or 1000565.3.1046_27.peg or 1000565.3.1047_28.peg

11. Fumarase (FUM), EC 4.2.1.2
   Fumarate + H2O <-> L-malate  (cytoplasm)
   Genes: 1000565.3.383_36.peg or 1000565.3.661_34.peg

12. Malate Dehydrogenase (MDH), EC 1.1.1.299, 1.1.1.37
   L-malate + NAD+ <-> H+ + NADH + Oxaloacetate  (cytoplasm)
   Genes: 1000565.3.1042_38.peg

13. ITP oxaloacetate carboxy lyase adding ITP phosphoenolpyruvate forming, irreversible (OAACLi)
   ITP(3-) + Oxaloacetate -> CO2 + IDP(3-) + Phosphoenolpyruvate  (cytoplasm)
   Genes: g.3.peg.591

14. Oxaloacetate synthase, reversible (OAASr), EC 2.3.3.1, 2.3.3.3, 4.1.3.7
   Citrate + CoA + H+ <-> Acetyl-CoA + H2O + Oxaloacetate  (cytoplasm)
   Genes: 1000565.3.1049.peg

15. succinate dehydrogenase (irreversible) (menaquinone8) (SUCDimq)
   Menaquinone 8 + Succinate -> Fumarate + Menaquinol 8  (cytoplasm)
   Genes: 1000565.3.1044_29.peg or 1000565.3.1045_33.peg or 1000565.3.1046_27.peg or 1000565.3.1047_28.peg

16. succinyl-CoA synthetase (ADP-forming) (SUCOAS), EC 6.2.1.5
   ATP + CoA + Succinate <-> ADP + phosphate + Succinyl-CoA  (cytoplasm)
   Genes: 1000565.3.2294_21.peg or 1000565.3.2295_20.peg or 1000565.3.526_21.peg or 1000565.3.527_20.peg

17. succinyl-CoA:enzyme N6-(dihydrolipoyl)lysine S-succinyltransferase, irreversible (r0556ci)
   dihydrolipoamide + Succinyl-CoA -> S-Succinyldihydrolipoamide + CoA  (cytoplasm)
   Genes: 1000565.3.1051_11.peg or 1000565.3.1052_12.peg or 1000565.3.1053_13.peg

18. succinate dehyrdogenase (SUCD4), EC 1.3.99.1
   FADH2 + Ubiquinone-8 <-> FAD + Ubiquinol-8  (cytoplasm)
   Genes: (g.3.peg.373 and (g.3.peg.848 or g.3.peg.328)) or g.3.peg.95

Genes: 1000565.3.1051_11.peg, 1000565.3.1052_12.peg, 1000565.3.1053_13.peg, g.3.peg.492, 1000565.3.383_36.peg, 1000565.3.661_34.peg, 1000565.3.2631_8.peg, 1000565.3.1741_7.peg, 1000565.3.1746_41.peg, 1000565.3.1042_38.peg, g.3.peg.591, 1000565.3.1049.peg, g.3.peg.95, g.3.peg.328, g.3.peg.848, g.3.peg.373, 1000565.3.1044_29.peg, 1000565.3.1045_33.peg, 1000565.3.1046_27.peg, 1000565.3.1047_28.peg, 1000565.3.2294_21.peg, 1000565.3.2295_20.peg, 1000565.3.526_21.peg, 1000565.3.527_20.peg